EMBL GEMs Eubacterium limosum ATCC 8486: Butanoate metabolism
Organism: Eubacterium limosum ATCC 8486
4 reactions and 2 genes.
The model file names no subsystems; reactions are grouped by the subsystem or pathway that their identifiers have in BiGG, VMH, KEGG or MetaCyc, so a group may be only a fragment of its pathway.

reaction | equation | compartment | EC | gene rule | PMID
4HBCOAH: 4-hydroxybutanoyl-CoA dehydratase | 4-Hydroxybutanoyl-CoA → H2O + Vinylacetyl-CoA | cytosol | - | B2M23_RS04445 [WP_038351930_1] | -
ACTD: Acetoin dehydrogenase | NAD+ + R Acetoin → H+ + NADH + Diacetyl | cytosol | 1.1.1.303 | B2M23_RS00945 [WP_081571056_1] | -
ACTDa: Acetoin dehydrogenase | NADP+ + R Acetoin → H+ + NADPH + Diacetyl | cytosol | - | B2M23_RS00945 [WP_081571056_1] | -
HCO3E: HCO3 equilibration reaction | CO2 + H2O ⇌ H+ + Bicarbonate | cytosol | 4.2.1.1 | none (spontaneous) | -